One subsystem of Latilactobacillus_curvatus_ELA214061_testmultiplegenomes (TheMEMOLab/SalmonMicrobialGenomeAtlas_SMGA), a genome-scale metabolic model of Latilactobacillus curvatus: 3 reactions and 3 genes.

1. Acylyl-CoA reductase
   H+ + NADPH + acryloyl-CoA(4-) <=> NADP+ + Propanoyl-CoA  (cytosol)
   Genes: Latilactobacillus_curvatus_ELA214061__testmultiplegenomes.RAST.CDS.543

2. Phosphate acetyltransferase, EC 2.3.1.222, 2.3.1.8
   phosphate + Propanoyl-CoA => CoA + Propanoyl phosphate  (cytosol)
   Genes: Latilactobacillus_curvatus_ELA214061__testmultiplegenomes.RAST.CDS.564

3. 2-Oxobutanoate formate lyase, EC 2.3.1, 2.3.1.54
   2-Oxobutanoate + CoA => Formate + Propanoyl-CoA  (cytosol)
   Genes: Latilactobacillus_curvatus_ELA214061__testmultiplegenomes.RAST.CDS.688

Genes: Latilactobacillus_curvatus_ELA214061__testmultiplegenomes.RAST.CDS.543, Latilactobacillus_curvatus_ELA214061__testmultiplegenomes.RAST.CDS.688, Latilactobacillus_curvatus_ELA214061__testmultiplegenomes.RAST.CDS.564

Subsystem: Propanoate metabolism